One subsystem of 1316254.3 (emmamglass/PATHGENN), a genome-scale metabolic model of Veillonella parvula HSIVP1: 24 reactions and 20 genes.
The model file names no subsystems; reactions are grouped by the subsystem or pathway that their identifiers have in BiGG, VMH, KEGG or MetaCyc, so a group may be only a fragment of its pathway.
Identifiers like pbm:CL52_13830 are KEGG genes, often of other species, which seem to stand in for this genome's matching genes.

1. 4-Hydroxybenzoyl-CoA hydrolase, EC 3.1.2.23
   4-Hydroxybenzoyl-CoA + H2O => 4-Hydroxybenzoate + CoA + H+  (cytosol)
   Genes: pbm:CL52_13830

2. chorismate pyruvate-lyase (4-hydroxybenzoate-forming), EC 4.1.3.40
   Pyruvate + 4-Hydroxybenzoate => Chorismate  (cytosol)

3. Menf, EC 5.4.4.2, 5.4.99.6
   Chorismate <=> Isochorismate  (cytosol)
   Genes: vpr:Vpar_0373

4. Sephchc Synthase, EC 2.2.1.9
   2-Oxoglutarate + H+ + Isochorismate => CO2 + 2-Succinyl-5-enolpyruvyl-6-hydroxy-3-cyclohexene-1-carboxylate  (cytosol)
   Genes: vpr:Vpar_0374

5. 5-Enolpyruvoyl-6-Hydroxy-2-Succinylcyclohex-3-Ene-1-Carboxylate Pyruvate-Lyase [(1R,6R)-6-Hydroxy-2-Succinylcyclohexa-2,4-Diene-1-Carboxylate-Forming], EC 4.2.99.20
   2-Succinyl-5-enolpyruvyl-6-hydroxy-3-cyclohexene-1-carboxylate => SHCHC + Pyruvate  (cytosol)
   Genes: vpr:Vpar_0375

6. (1R,6R)-6-hydroxy-2-succinylcyclohexa-2,4-diene-1-carboxylate hydrolyase (2-succinylbenzoate-forming), EC 4.2.1.113
   SHCHC => Succinylbenzoate + H2O  (cytosol)
   Genes: vpr:Vpar_0378

7. O-Succinylbenzoate:CoA ligase (AMP-forming), EC 6.2.1.26
   Succinylbenzoate + ATP + CoA => Succinylbenzoyl-CoA + PPi + AMP + H+  (cytosol)
   Genes: vpr:Vpar_0377

8. Naphthoate Synthase, EC 4.1.3.36
   Succinylbenzoyl-CoA + H+ <=> 1,4-Dihydroxy-2-naphthoyl-CoA + H2O  (cytosol)
   Genes: vpr:Vpar_0376

9. 1,4-dihydroxy-2-naphthoyl-CoA hydrolase, EC 3.1.2.28
   H2O + 1,4-Dihydroxy-2-naphthoyl-CoA => CoA + H+ + 1-4-Dihydroxy-2-naphthoate  (cytosol)
   Genes: bif:N288_20800 or vpr:Vpar_0379

10. rxn04673, EC 2.5.1.-
   1-4-Dihydroxy-2-naphthoate + Phytyl diphosphate => Demethylphylloquinone + CO2 + PPi + 2 H+  (cytosol)
   Genes: vpr:Vpar_0411

11. rxn04674, EC 2.1.1.163
   S-Adenosyl-L-methionine + Demethylphylloquinone => Vitamin K1 + S-Adenosyl-homocysteine + H+  (cytosol)
   Genes: vdn:NCTC11831_00447

12. R05614, EC 2.1.1.64
   2-Octaprenyl-3-methyl-5-hydroxy-6-methoxy-1,4-benzoquinone + S-Adenosyl-L-methionine <=> Ubiquinone-8 + S-Adenosyl-homocysteine + 3 H+  (cytosol)
   Genes: vbs:EGM51_12705

13. S-Adenosyl-L-Methionine:3-(All-Trans-Octaprenyl)Benzene-1,2-Diol 2-O-Methyltransferase, EC 2.1.1.222
   2-Octaprenyl-6-hydroxyphenol + S-Adenosyl-L-methionine <=> 2-Octaprenyl-6-methoxyphenol + S-Adenosyl-homocysteine + H+  (cytosol)
   Genes: vbs:EGM51_12705

14. S-Adenosyl-L-Methionine:3-Polyprenylcatechol 1-O-Methyltransferase;, EC 2.1.1.-, 2.1.1.222
   3-Polyprenylcatechol + S-Adenosyl-L-methionine <=> 2-Polyprenyl-6-methoxyphenol + S-Adenosyl-homocysteine + H+  (cytosol)
   Genes: vbs:EGM51_12705

15. R08781, EC 2.1.1.114, 2.1.1.64
   2-Polyprenyl-3-methyl-5-hydroxy-6-methoxy-1,4-benzoquinone + S-Adenosyl-L-methionine <=> S-Adenosyl-homocysteine + Q  (cytosol)
   Genes: vbs:EGM51_12705

16. R08774, EC 2.1.1.201
   2-Polyprenyl-6-methoxy-1,4-benzoquinone + S-Adenosyl-L-methionine <=> 2-Polyprenyl-3-methyl-6-methoxy-1,4-benzoquinone + S-Adenosyl-homocysteine + H+  (cytosol)
   Genes: vdn:NCTC11831_00447

17. S-Adenosyl-L-Methione:Demethylmenaquinone Methyltransferase, EC 2.1.1.163
   S-Adenosyl-L-methionine + 2dmmq7 <=> S-Adenosyl-homocysteine + H+ + mql7  (cytosol)
   Genes: vdn:NCTC11831_00447

18. S-adenosyl-L-methione:demethylmenaquinol methyltransferase, EC 2.1.1.163
   Demethylmenaquinol + S-Adenosyl-L-methionine <=> S-Adenosyl-homocysteine + H+ + Menaquinol  (cytosol)
   Genes: vdn:NCTC11831_00447

19. Nadh:Menaquinone Oxidoreductase, EC 1.6.5.2
   mql7 + NADH + H+ <=> Menaquinol + NAD  (cytosol)
   Genes: nth:Nther_0880 or vpr:Vpar_1733

20. Tyrosine Transaminase, EC 2.6.1.1, 2.6.1.5, 2.6.1.57
   L-Tyrosine + 2-Oxoglutarate <=> p-hydroxyphenylpyruvate + L-Glutamate  (cytosol)
   Genes: mdv:C5Q96_00430 or vpr:Vpar_0075 or vpr:Vpar_0132 or vpr:Vpar_1105

21. RXN-2562, EC 2.1.1.95
   delta-Tocopherol + S-Adenosyl-L-methionine => beta-Tocopherol + S-Adenosyl-homocysteine + H+  (cytosol)
   Genes: enn:FRE64_10070

22. S-adenosyl-L-methionine:gamma-tocopherol 5-O-methyltransferase, EC 2.1.1.95
   gamma-Tocopherol + S-Adenosyl-L-methionine => Vitamin E + S-Adenosyl-homocysteine + H+  (cytosol)
   Genes: enn:FRE64_10070

23. R07501, EC 2.1.1.-, 2.1.1.295
   2-Methyl-6-phytylquinol + S-Adenosyl-L-methionine => 2,3-Dimethyl-5-phytylquinol + S-Adenosyl-homocysteine + H+  (cytosol)
   Genes: scar:DWB96_02690

24. rxn03397_c, EC 2.1.1.201
   2-Octaprenyl-6-methoxy-1,4-benzoquinone + S-Adenosyl-L-methionine => 2-Octaprenyl-3-methyl-6-methoxy-1,4-benzoquinone + S-Adenosyl-homocysteine + H+  (cytosol)
   Genes: vdn:NCTC11831_00447

Subsystem: Ubiquinone and other terpenoid-quinone biosynthesis